One subsystem of Path2Models BMID000000141303, a genome-scale metabolic model of Mycobacterium intracellulare MOTT-02: 24 reactions and 33 genes.
The model assigns no subsystems; reactions are grouped by the KEGG pathway of their KEGG reaction, so a group may be only a fragment of its pathway. Arrows are two-way because the pipeline did not curate directions.

reaction | equation | compartment | EC | gene rule | PMID
L-serine hydro-lyase (adding homocysteine; L-cystathionine-forming) | H2O + L-cystathionine dizwitterion <=> homocysteine zwitterion + L-serine | intracellular | 4.2.1.22 | OCO_11060 | -
Trimethylaminoacetate:L-homosysteine S-methyltransferase | homocysteine zwitterion + betaine <=> N,N-dimethylglycine zwitterion + L-methionine zwitterion | intracellular | 2.1.1.5 | OCO_11660 or OCO_17790 or OCO_23810 | -
O-phospho-L-serine phosphohydrolase | H2O + O-phospho-L-serine <=> L-serine + phosphate | intracellular | 3.1.3.2, 3.1.3.26, 3.1.3.3, 3.1.3.8 | OCO_37330 | -
5,10-Methylenetetrahydrofolate:glycine hydroxymethyltransferase | (6R)-5,10-methylenetetrahydrofolate + H2O + glycine <=> L-serine + (6S)-5,6,7,8-tetrahydrofolate | intracellular | 2.1.2.1 | OCO_11210 or OCO_22290 | -
L-serine ammonia-lyase | NH4(+) + pyruvate <=> L-serine | intracellular | 4.2.1.13, 4.3.1.15, 4.3.1.17, 4.3.1.19 | OCO_30610 | -
CDP-diacylglycerol:L-serine 3-phosphatidyltransferase | H(+) + CMP + 3-sn-phosphatidyl-L-serine <=> a CDP-diacylglycerol + L-serine | intracellular | 2.7.8.8 | OCO_46140 | -
L-serine hydro-lyase [adding 1-C-(indol-3-yl)glycerol 3-phosphate; L-tryptophan and glyceraldehyde-3-phosphate-forming] | H2O + D-glyceraldehyde 3-phosphate + L-tryptophan zwitterion <=> L-serine + (1S,2R)-1-C-(indol-3-yl)glycerol 3-phosphate(2-) | intracellular | 4.2.1.20 | OCO_30150 or OCO_30160 | -
L-serine hydro-lyase (adding hydrogen sulfide, L-cysteine-forming) | H2O + L-cysteine zwitterion <=> H(+) + L-serine + hydrogen sulfide | intracellular | 4.2.1.22, 4.4.1.1 | OCO_11060 | -
L-Serine:glyoxylate aminotransferase | L-serine + glyoxylate <=> glycine + 3-hydroxypyruvate | intracellular | 2.6.1.45 | OCO_11210 | -
glycine:lipoylprotein oxidoreductase (decarboxylating and acceptor-aminomethylating) | CO(2) + S(8)-aminomethyldihydrolipoylprotein <=> glycine + lipoylprotein | intracellular | 1.4.4.2 | OCO_27160 | -
dihydrolipoylprotein:NAD+ oxidoreductase | H(+) + NADH(2-) + lipoylprotein <=> dihydrolipoylprotein + NAD(+) | intracellular | 1.8.1.4 | OCO_06350 or OCO_41450 or OCO_45820 | -
S-aminomethyldihydrolipoylprotein:(6S)-tetrahydrofolate aminomethyltransferase (ammonia-forming) | NH4(+) + dihydrolipoylprotein + (6R)-5,10-methylenetetrahydrofolate <=> (6S)-5,6,7,8-tetrahydrofolate + S(8)-aminomethyldihydrolipoylprotein | intracellular | 2.1.2.10 | OCO_22290 or OCO_11210 | -
3-Phospho-D-glycerate:NAD+ 2-oxidoreductase | H(+) + NADH(2-) + 3-phospho-hydroxypyruvate <=> 3-phospho-D-glycerate + NAD(+) | intracellular | 1.1.1.95 | OCO_19330 or OCO_36660 or OCO_43280 | -
2-Phospho-D-glycerate 2,3-phosphomutase | 3-phospho-D-glycerate <=> 2-phospho-D-glycerate | intracellular | 5.4.2.1, 5.4.2.4 | OCO_01960 or OCO_02720 or OCO_18090 or OCO_21970 or OCO_40230 or OCO_45540 | -
ATP:(R)-glycerate 3-phosphotransferase | H(+) + 3-phospho-D-glycerate + ADP <=> D-glycerate + ATP | intracellular | 2.7.1.31 | OCO_22350 | -
L-Homoserine:NAD+ oxidoreductase | H(+) + NADH(2-) + L-aspartate 4-semialdehyde <=> L-homoserine zwitterion + NAD(+) | intracellular | 1.1.1.3 | OCO_15730 | -
ATP:L-homoserine O-phosphotransferase | H(+) + O-phosphonato-L-homoserine(2-) + ADP <=> ATP + L-homoserine zwitterion | intracellular | 2.7.1.39 | OCO_15750 | -
L-homoserine:NADP+ oxidoreductase | H(+) + L-aspartate 4-semialdehyde + NADPH <=> L-homoserine zwitterion + NADP(+) | intracellular | 1.1.1.3 | OCO_15730 | -
L-Aspartate-4-semialdehyde:NADP+ oxidoreductase (phosphorylating) | H(+) + 4-phosphonato-L-aspartic acid(2-) + NADPH <=> L-aspartate 4-semialdehyde + NADP(+) + phosphate | intracellular | 1.2.1.11 | OCO_03470 | -
ATP:L-aspartate 4-phosphotransferase | ATP + L-aspartate(1-) <=> 4-phosphonato-L-aspartic acid(2-) + ADP | intracellular | 2.7.2.4 | OCO_03460 | -
3-Phosphoserine:2-oxoglutarate aminotransferase | 2-oxoglutarate + O-phospho-L-serine <=> 3-phospho-hydroxypyruvate + L-glutamate | intracellular | 2.6.1.52 | OCO_08810 | -
L-threonine ammonia-lyase (2-oxobutanoate-forming) | NH4(+) + 2-oxobutanoate <=> L-threonine zwitterion | intracellular | 4.3.1.19 | OCO_30610 | -
O-phospho-L-homoserine phosphate-lyase (adding water;L-threonine-forming) | O-phosphonato-L-homoserine(2-) + H2O <=> L-threonine zwitterion + phosphate | intracellular | 4.2.3.1, 4.2.99.2 | OCO_15740 | -
aminoacetone:oxygen oxidoreductase(deaminating) | NH4(+) + hydrogen peroxide + methylglyoxal <=> ammonioacetone + H2O + dioxygen | intracellular | 1.4.3.21, 1.4.3.4 | OCO_11610 or OCO_39080 | -

Subsystem: Glycine, serine and threonine metabolism